Pathway: Degradation of aromatic compounds - Candidatus Nitrosopumilus sp. SW
KEGG pathway niw01220
Organism: Candidatus Nitrosopumilus sp. SW (Prokaryotes > Archaea > Nitrososphaerota > Nitrosopumilus)
Genes are placed on KEGG's reference pathway by orthology. The organism may not use every step.
Class: Pathway map

Reactions:
* 2-Hydroxymuconate <=> gamma-Oxalocrotonate (R03966, EC 5.3.2.6). Catalysed by 4-oxalocrotonate tautomerase: Nisw_05715.
* 2-Hydroxy-5-methyl-cis,cis-muconate <=> 2-Oxo-5-methyl-cis-muconate (R05389, EC 5.3.2.6). Catalysed by 4-oxalocrotonate tautomerase: Nisw_05715.
* trans-Cinnamate => cis-3-(3-Carboxyethenyl)-3,5-cyclohexadiene-1,2-diol. trans-Cinnamate + Oxygen + NADH + H+ <=> cis-3-(3-Carboxyethenyl)-3,5-cyclohexadiene-1,2-diol + NAD+ (R06783, EC 1.14.12.19). Catalysed by 3-phenylpropionate/trans-cinnamate dioxygenase ferredoxin component: Nisw_03375.
* Phenol => 4-Hydroxybenzoate. 4-Hydroxybenzoate <=> Phenol + CO2 (R01238, EC 4.1.1.61). Catalysed by flavin prenyltransferase: Nisw_00915.
* Phenylpropanoate => cis-3-(Carboxy-ethyl)-3,5-cyclo-hexadiene-1,2-diol. Phenylpropanoate + Oxygen + NADH + H+ <=> cis-3-(Carboxy-ethyl)-3,5-cyclo-hexadiene-1,2-diol + NAD+ (R06782, EC 1.14.12.19). Catalysed by 3-phenylpropionate/trans-cinnamate dioxygenase ferredoxin component: Nisw_03375.
* 1-Hydroxymethylnaphthalene => 1-Naphthaldehyde. 1-Hydroxymethylnaphthalene + NAD+ <=> 1-Naphthaldehyde + NADH + H+ (R06917, EC 1.1.1.1). Catalysed by alcohol dehydrogenase, propanol-preferring: Nisw_02270, Nisw_07690.
* (2-Naphthyl)methanol => 2-Naphthaldehyde. (2-Naphthyl)methanol + NAD+ <=> 2-Naphthaldehyde + NADH + H+ (R06927, EC 1.1.1.1). Catalysed by alcohol dehydrogenase, propanol-preferring: Nisw_02270, Nisw_07690.
